Path2Models BMID000000141226: Chloroalkane and chloroalkene degradation
Organism: Desulfovibrio aespoeensis (strain ATCC 700646 / DSM 10631 / Aspo-2)
1 reaction and 3 genes.
The model assigns no subsystems; reactions are grouped by the KEGG pathway of their KEGG reaction, so a group may be only a fragment of its pathway. Arrows are two-way because the pipeline did not curate directions.

- 2 H(+) + reduced ferredoxin + H2O + ATP + acetylene <-> oxidized ferredoxin + ADP + phosphate + ethene in the intracellular. reduced ferredoxin:acetylene oxidoreductase (ATP-hydrolysing) (EC 1.18.6.1), encoded by Daes_1021 or Daes_1024 or Daes_1025.